Results_IEM_Recon3DStar (opencobra/COBRA.papers): Transport, extracellular (part 16 of 17)
Organism: Homo sapiens
2227 reactions and 288 genes.

2109. Transport of 11, 12-EET, FATP (_C14770ATP)
   H2O [cytosol] + ATP [cytosol] + 11,12-EET [cytosol] -> H+ [cytosol] + ADP [cytosol] + Phosphate [cytosol] + 11,12-EET [d]
   Evidence: PMID 7810593
   Note: This influx was sensitive to a number of anionic inhibitors, including 3,5-diiodosalicylic acid (K0.5 12 microM), pentachlorophenol (K0.5 25 microM), alpha-cyano-beta-(1-phenylindol-3-yl) acrylic acid, and the organomercurial agents mersalyl (K0.5 110 microM) and p-hydroxy-mercuribenzoate. Influx, which was Na+ and membrane voltage independent, exhibited a striking dependence on pH (negative log of dissociation 5.9), results compatible with an H+ + LXA4 anion cotransport system. The LXA4 carrier did not appear to interact with arachidonic acid, prostaglandin E2, 15(S)-hydroxy-(5Z,8Z,11Z,13E)-e

2110. Transport of 11, 12-EET, Diffusion (_C14770UPKt)
   11,12-EET [d] -> 11,12-EET [cytosol]

2111. Transport of 14, 15-EET, Active Transport (_C14771ATP)
   H2O [cytosol] + ATP [cytosol] + 14,15-EET [cytosol] -> H+ [cytosol] + ADP [cytosol] + Phosphate [cytosol] + 14,15-EET [d]
   Evidence: PMID 7810593
   Note: This influx was sensitive to a number of anionic inhibitors, including 3,5-diiodosalicylic acid (K0.5 12 microM), pentachlorophenol (K0.5 25 microM), alpha-cyano-beta-(1-phenylindol-3-yl) acrylic acid, and the organomercurial agents mersalyl (K0.5 110 microM) and p-hydroxy-mercuribenzoate. Influx, which was Na+ and membrane voltage independent, exhibited a striking dependence on pH (negative log of dissociation 5.9), results compatible with an H+ + LXA4 anion cotransport system. The LXA4 carrier did not appear to interact with arachidonic acid, prostaglandin E2, 15(S)-hydroxy-(5Z,8Z,11Z,13E)-e

2112. Transport of 14, 15-EET, Diffusion (_C14771UPKt)
   14,15-EET [d] -> 14,15-EET [cytosol]

2113. Transport of 12S-HHT, FATP (_CE1243ATP)
   H2O [cytosol] + ATP [cytosol] + 12S-HHT [cytosol] -> H+ [cytosol] + ADP [cytosol] + Phosphate [cytosol] + 12S-HHT [d]
   Evidence: PMID 23104810
   Note: Energy involved in long chain fatty acid efflux. We surmised that E. coli already possesses the ability to secrete FFA via native drug efflux pumps or other transport machinery and sought to identify the genes responsible in this study such that they could be overexpressed to allow improved production of FFA.

2114. Transport of 12S-HHT by Diffusion (_CE1243UPKt)
   12S-HHT [d] -> 12S-HHT [cytosol]

2115. Transport of 11-Cis-Eicosenoate (_CE2510t)
   H2O [cytosol] + ATP [cytosol] + 11-cis-eicosenoate [cytosol] -> H+ [cytosol] + ADP [cytosol] + Phosphate [cytosol] + 11-cis-eicosenoate [d]
   Note: no evidence for such reaction,diffusion is assumed.

2116. Transport of 11-Cis-Eicosenoate, Active (_CE2510ABCt)
   H2O [cytosol] + ATP [cytosol] + 11-cis-eicosenoate [d] -> H+ [cytosol] + ADP [cytosol] + Phosphate [cytosol] + 11-cis-eicosenoate [cytosol]
   Genes: SLC27A1 or SLC27A2 or SLC27A3 or SLC27A4 or SLC27A5 or SLC27A6

2117. Transport of 15-Hydroxy- (8Z, 11Z, 13E)-Eicosatrienoate, Active Transport (_CE2537ATP)
   H2O [cytosol] + ATP [cytosol] + 15-hydroxy-(8Z,11Z,13E)-eicosatrienoate [cytosol] -> H+ [cytosol] + ADP [cytosol] + Phosphate [cytosol] + 15-hydroxy-(8Z,11Z,13E)-eicosatrienoate [d]
   Evidence: PMID 9334206
   Note: These data indicate that oatp-mediated taurocholate transport is Na+-independent, saturable, and accompanied by HCO3- exchange. We conclude that organic anion/base exchange is an important, potentially regulatable component of oatp function.

2118. Transport of 15-Hydroxy- (8Z, 11Z, 13E)-Eicosatrienoate, Active (_CE2537ABCt)
   H2O [cytosol] + ATP [cytosol] + 15-hydroxy-(8Z,11Z,13E)-eicosatrienoate [d] -> H+ [cytosol] + ADP [cytosol] + Phosphate [cytosol] + 15-hydroxy-(8Z,11Z,13E)-eicosatrienoate [cytosol]
   Genes: SLC27A1 or SLC27A2 or SLC27A3 or SLC27A4 or SLC27A5 or SLC27A6

2119. Transport of 15(S)-HEPE, Active Transport (_CE7082ATP)
   H2O [cytosol] + ATP [cytosol] + 15(S)-HEPE [cytosol] -> H+ [cytosol] + ADP [cytosol] + Phosphate [cytosol] + 15(S)-HEPE [d]
   Evidence: PMID 2095572
   Note: These results indicated that the transcellular transport of L-alpha-methyldopa (L-alpha-MD) through the polarized Caco-2 cell monolayer was carrier mediated via the large neutral amino acid (LNAA) carrier. The similarities in the characteristics of L-alpha-MD transport exhibited by the Caco-2 model system and other intestinal models in vitro further substantiate the usefulness of this cell culture model for studying the intestinal transport of nutrients and drugs.

2120. Transport of 15(S)-HEPE, Diffusion (_CE7082UPKt)
   15(S)-HEPE [d] -> 15(S)-HEPE [cytosol]

2121. Transport of 14, 15-DIHETE, Active Transport (_CE7172ATP)
   H2O [cytosol] + ATP [cytosol] + 14,15-DiHETE [cytosol] -> H+ [cytosol] + ADP [cytosol] + Phosphate [cytosol] + 14,15-DiHETE [d]
   Evidence: PMID 23104810, 24653705, 9831619, 5555776
   Note: Energy required for efflux of long chain fatty acids. We surmised that E. coli already possesses the ability to secrete FFA via native drug efflux pumps or other transport machinery and sought to identify the genes responsible in this study such that they could be overexpressed to allow improved production of FFA.

2122. Transport of 14, 15-DIHETE, Diffusion (_CE7172UPKt)
   14,15-DiHETE [d] -> 14,15-DiHETE [cytosol]

2123. Transport of L-Normetanephrine (_NORMETEt)
   L-Normetanephrine [d] <-> L-Normetanephrine [cytosol]
   Evidence: PMID 19072164
   Note: AH: Phenylacetylglycine is found in human urine (PMID:19072164). Somewhat debated in human, appears to be confused with phenylacetylglutamine sometimes (HMDB).

2124. L-Normetanephrine Seceretion via Secretory Vesicle (ATP Driven) (_NORMETEVESSte)
   2 H2O [cytosol] + 2 ATP [cytosol] + 3 L-Normetanephrine [cytosol] -> 2 H+ [cytosol] + 2 ADP [cytosol] + 2 Phosphate [cytosol] + 3 L-Normetanephrine [d]

2125. N-Acetylneuraminate Proton Symport (_ACNAMt2)
   H+ [d] + N-Acetylneuraminate [d] -> H+ [cytosol] + N-Acetylneuraminate [cytosol]

2126. N-Acetylneuraminate Export (_ACNAMtr)
   N-Acetylneuraminate [cytosol] -> N-Acetylneuraminate [d]

2127. 1-Alkyl 2-Acylglycerol 3-Phosphocholine Transport (_AK2LGCHOLABCt)
   H2O [cytosol] + ATP [cytosol] + 1-alkyl 2-lysoglycerol 3-phosphocholine [cytosol] -> H+ [cytosol] + ADP [cytosol] + Phosphate [cytosol] + 1-alkyl 2-lysoglycerol 3-phosphocholine [d]
   Genes: ABCB4 or ABCA1 or ATP8B1 or ATP8B2 or ATP10A

2128. 1-Alkyl 2-Acylglycerol 3-Phosphocholine Transport, Vescicular (_AK2LGCHOLt1), EC 3.2.1.18
   1-alkyl 2-lysoglycerol 3-phosphocholine [d] -> 1-alkyl 2-lysoglycerol 3-phosphocholine [cytosol]
   Evidence: PMID 22041191
   Note: taken from adipocyte model

2129. Transport of 1-Alkyl 2-Acteylglycerol 3-Phosphocholine (_PAFABCt)
   H2O [cytosol] + ATP [cytosol] + 1-alkyl 2-acteylglycerol 3-phosphocholine (homo sapiens) [cytosol] -> H+ [cytosol] + ADP [cytosol] + Phosphate [cytosol] + 1-alkyl 2-acteylglycerol 3-phosphocholine (homo sapiens) [d]
   Genes: ABCB4 or ABCA1 or ATP8B1 or ATP8B2 or ATP10A

2130. 1-Alkyl 2-Acteylglycerol 3-Phosphocholine Transport, Vescicular (_PAFt1), EC 3.2.1.18
   1-alkyl 2-acteylglycerol 3-phosphocholine (homo sapiens) [d] -> 1-alkyl 2-acteylglycerol 3-phosphocholine (homo sapiens) [cytosol]
   Evidence: PMID 22041191
   Note: taken from adipocyte model

2131. Transport of 1-Docosahexenoylglycerophosphocholine (Delta 4, 7, 10, 13, 16, 19), Sn1-Lpc (22:6) (_PCHLN225_HSABCt)
   H2O [cytosol] + ATP [cytosol] + 1-Docosahexenoylglycerophosphocholine (Delta 4, 7, 10, 13, 16, 19), Sn1-Lpc (22:6) [cytosol] -> H+ [cytosol] + ADP [cytosol] + Phosphate [cytosol] + 1-Docosahexenoylglycerophosphocholine (Delta 4, 7, 10, 13, 16, 19), Sn1-Lpc (22:6) [d]
   Genes: ABCB4 or ABCA1 or ATP8B1 or ATP8B2 or ATP10A

2132. Transport of 1-Docosahexenoylglycerophosphocholine (Delta 4, 7, 10, 13, 16, 19), Sn1-Lpc (22:6), Vescicular (_PCHLN225_HSt1e)
   1-Docosahexenoylglycerophosphocholine (Delta 4, 7, 10, 13, 16, 19), Sn1-Lpc (22:6) [d] -> 1-Docosahexenoylglycerophosphocholine (Delta 4, 7, 10, 13, 16, 19), Sn1-Lpc (22:6) [cytosol]
   Evidence: PMID 21749716
   Note: taken from RBC model

2133. Transport of 2-Linoleoylglycerophosphocholine (_PCHOL2LINL_HSABCt)
   H2O [cytosol] + ATP [cytosol] + 2-Linoleoylglycerophosphocholine [cytosol] -> H+ [cytosol] + ADP [cytosol] + Phosphate [cytosol] + 2-Linoleoylglycerophosphocholine [d]
   Genes: ABCB4 or ABCA1 or ATP8B1 or ATP8B2 or ATP10A

2134. Transport of 2-Linoleoylglycerophosphocholine, Vescicular (_PCHOL2LINL_HSt1e), EC 3.2.1.18
   2-Linoleoylglycerophosphocholine [d] -> 2-Linoleoylglycerophosphocholine [cytosol]
   Evidence: PMID 22041191
   Note: taken from adipocyte model

2135. Transport of 2-Oleoylglycerophosphocholine (_PCHOL2OLE_HSABCt)
   H2O [cytosol] + ATP [cytosol] + 2-Oleoylglycerophosphocholine [cytosol] -> H+ [cytosol] + ADP [cytosol] + Phosphate [cytosol] + 2-Oleoylglycerophosphocholine [d]
   Genes: ABCB4 or ABCA1 or ATP8B1 or ATP8B2 or ATP10A

2136. Transport of 2-Oleoylglycerophosphocholine, Vescicular (_PCHOL2OLE_HSt1e), EC 3.2.1.18
   2-Oleoylglycerophosphocholine [d] -> 2-Oleoylglycerophosphocholine [cytosol]
   Evidence: PMID 22041191
   Note: taken from adipocyte model

2137. Transport of 2-Stearoylglycerophosphocholine (_PCHOL2STE_HSABCt)
   H2O [cytosol] + ATP [cytosol] + 2-Stearoylglycerophosphocholine [cytosol] -> H+ [cytosol] + ADP [cytosol] + Phosphate [cytosol] + 2-Stearoylglycerophosphocholine [d]
   Genes: ABCB4 or ABCA1 or ATP8B1 or ATP8B2 or ATP10A

2138. Transport of 2-Stearoylglycerophosphocholine, Vescicular (_PCHOL2STE_HSt1e), EC 3.2.1.18
   2-Stearoylglycerophosphocholine [d] -> 2-Stearoylglycerophosphocholine [cytosol]
   Evidence: PMID 22041191
   Note: taken from adipocyte model

2139. Transport of 1-Arachidonoyl-Glycero-3-Phosphocholine (_PCHOLAR_HSABCt)
   H2O [cytosol] + ATP [cytosol] + 1-Arachidonoyl-Glycero-3-Phosphocholine [cytosol] -> H+ [cytosol] + ADP [cytosol] + Phosphate [cytosol] + 1-Arachidonoyl-Glycero-3-Phosphocholine [d]
   Genes: ABCB4 or ABCA1 or ATP8B1 or ATP8B2 or ATP10A

2140. Transport of 1-Arachidonoyl-Glycero-3-Phosphocholine, Vescicular (_PCHOLAR_HSt1e), EC 3.2.1.18
   1-Arachidonoyl-Glycero-3-Phosphocholine [d] -> 1-Arachidonoyl-Glycero-3-Phosphocholine [cytosol]
   Evidence: PMID 22041191
   Note: taken from adipocyte model

2141. Transport of 1-Docosahexaenoylglycerophosphocholine (_PCHOLDOC_HSABCt)
   H2O [cytosol] + ATP [cytosol] + 1-Docosahexaenoylglycerophosphocholine [cytosol] -> H+ [cytosol] + ADP [cytosol] + Phosphate [cytosol] + 1-Docosahexaenoylglycerophosphocholine [d]
   Genes: ABCB4 or ABCA1 or ATP8B1 or ATP8B2 or ATP10A

2142. Transport of 1-Docosahexaenoylglycerophosphocholine, Vescicular (_PCHOLDOC_HSt1e), EC 3.2.1.18
   1-Docosahexaenoylglycerophosphocholine [d] -> 1-Docosahexaenoylglycerophosphocholine [cytosol]
   Evidence: PMID 22041191
   Note: taken from adipocyte model

2143. Transport of 1-Eicosadienoylglycerophosphocholine (Delta 11, 14) (_PCHOLEIC_HSABCt)
   H2O [cytosol] + ATP [cytosol] + 1-Eicosadienoylglycerophosphocholine (Delta 11,14) [cytosol] -> H+ [cytosol] + ADP [cytosol] + Phosphate [cytosol] + 1-Eicosadienoylglycerophosphocholine (Delta 11,14) [d]
   Genes: ABCB4 or ABCA1 or ATP8B1 or ATP8B2 or ATP10A

2144. Transport of 1-Eicosadienoylglycerophosphocholine (Delta 11, 14), Vescicular (_PCHOLEIC_HSt1e), EC 2.7.8.27
   1-Eicosadienoylglycerophosphocholine (Delta 11,14) [d] -> 1-Eicosadienoylglycerophosphocholine (Delta 11,14) [cytosol]
   Evidence: PMID 22041191
   Note: taken from adipocyte model

2145. Transport of 1-Eicosatrienoylglycerophosphocholine (Delta 11, 14, 17) (_PCHOLET_HSABCt)
   H2O [cytosol] + ATP [cytosol] + 1-Eicosatrienoylglycerophosphocholine (Delta 11, 14, 17) [cytosol] -> H+ [cytosol] + ADP [cytosol] + Phosphate [cytosol] + 1-Eicosatrienoylglycerophosphocholine (Delta 11, 14, 17) [d]
   Genes: ABCB4 or ABCA1 or ATP8B1 or ATP8B2 or ATP10A

2146. Transport of 1-Eicosatrienoylglycerophosphocholine (Delta 11, 14, 17), Vescicular (_PCHOLET_HSt1e), EC 2.7.8.27
   1-Eicosatrienoylglycerophosphocholine (Delta 11, 14, 17) [d] -> 1-Eicosatrienoylglycerophosphocholine (Delta 11, 14, 17) [cytosol]
   Evidence: PMID 22041191
   Note: taken from adipocyte model

2147. Transport of 1-Heptadecanoylglycerophosphocholine (_PCHOLHEP_HSABCt)
   H2O [cytosol] + ATP [cytosol] + 1-Heptadecanoylglycerophosphocholine [cytosol] -> H+ [cytosol] + ADP [cytosol] + Phosphate [cytosol] + 1-Heptadecanoylglycerophosphocholine [d]
   Genes: ABCB4 or ABCA1 or ATP8B1 or ATP8B2 or ATP10A

2148. Transport of 1-Heptadecanoylglycerophosphocholine, Vescicular (_PCHOLHEP_HSt1e), EC 2.7.1.91
   1-Heptadecanoylglycerophosphocholine [d] -> 1-Heptadecanoylglycerophosphocholine [cytosol]
   Evidence: PMID 22041191
   Note: taken from adipocyte model

2149. Transport of 1-Linoleoylglycerophosphocholine (Delta 9, 12) (_PCHOLLINL_HSABCt)
   H2O [cytosol] + ATP [cytosol] + 1-Linoleoylglycerophosphocholine (Delta 9,12) [cytosol] -> H+ [cytosol] + ADP [cytosol] + Phosphate [cytosol] + 1-Linoleoylglycerophosphocholine (Delta 9,12) [d]
   Genes: ABCB4 or ABCA1 or ATP8B1 or ATP8B2 or ATP10A

2150. Transport of 1-Linoleoylglycerophosphocholine (Delta 9, 12), Vescicular (_PCHOLLINL_HSt1e), EC 2.7.1.91
   1-Linoleoylglycerophosphocholine (Delta 9,12) [d] -> 1-Linoleoylglycerophosphocholine (Delta 9,12) [cytosol]
   Evidence: PMID 22041191
   Note: taken from adipocyte model

2151. Transport of 1-Myristoylglycerophosphocholine (_PCHOLMYR_HsABCt)
   H2O [cytosol] + ATP [cytosol] + 1-Myristoylglycerophosphocholine [cytosol] -> H+ [cytosol] + ADP [cytosol] + Phosphate [cytosol] + 1-Myristoylglycerophosphocholine [d]
   Genes: ABCB4 or ABCA1 or ATP8B1 or ATP8B2 or ATP10A

2152. Transport of 1-Myristoylglycerophosphocholine, Vescicular (_PCHOLMYR_Hst1e), EC 2.7.1.91
   1-Myristoylglycerophosphocholine [d] -> 1-Myristoylglycerophosphocholine [cytosol]
   Evidence: PMID 22041191
   Note: taken from adipocyte model

2153. Transport of 1-Pentadecanoylglycerophosphocholine, Sn1-Lpc (15:0) (_PCHOLN15_HSABCt)
   H2O [cytosol] + ATP [cytosol] + 1-Pentadecanoylglycerophosphocholine, Sn1-Lpc (15:0) [cytosol] -> H+ [cytosol] + ADP [cytosol] + Phosphate [cytosol] + 1-Pentadecanoylglycerophosphocholine, Sn1-Lpc (15:0) [d]
   Genes: ABCB4 or ABCA1 or ATP8B1 or ATP8B2 or ATP10A

2154. Transport of 1-Pentadecanoylglycerophosphocholine, Sn1-Lpc (15:0), Vescicular (_PCHOLN15_HSt1e)
   1-Pentadecanoylglycerophosphocholine, Sn1-Lpc (15:0) [d] -> 1-Pentadecanoylglycerophosphocholine, Sn1-Lpc (15:0) [cytosol]
   Evidence: PMID 21749716
   Note: taken from RBC model

2155. Transport of 1-Octadeca-Trienoylglycerophosphocholine, Sn1-Lpc (18:3, Delta 9, 12, 15) (_PCHOLN183_HSABCt)
   H2O [cytosol] + ATP [cytosol] + 1-Octadeca-Trienoylglycerophosphocholine, Sn1-Lpc (18:3, Delta 9, 12, 15) [cytosol] -> H+ [cytosol] + ADP [cytosol] + Phosphate [cytosol] + 1-Octadeca-Trienoylglycerophosphocholine, Sn1-Lpc (18:3, Delta 9, 12, 15) [d]
   Genes: ABCB4 or ABCA1 or ATP8B1 or ATP8B2 or ATP10A

2156. Transport of 1-Octadeca-Trienoylglycerophosphocholine, Sn1-Lpc (18:3, Delta 9, 12, 15), Vescicular (_PCHOLN183_HSt1e)
   1-Octadeca-Trienoylglycerophosphocholine, Sn1-Lpc (18:3, Delta 9, 12, 15) [d] -> 1-Octadeca-Trienoylglycerophosphocholine, Sn1-Lpc (18:3, Delta 9, 12, 15) [cytosol]
   Evidence: PMID 21749716
   Note: taken from RBC model

2157. Transport of 1-Octadeca-Trienoylglycerophosphocholine, Sn1-Lpc (18:3, Delta 6, 9, 12) (_PCHOLN1836_HSABCt)
   H2O [cytosol] + ATP [cytosol] + 1-Octadeca-Trienoylglycerophosphocholine, Sn1-Lpc (18:3, Delta 6, 9, 12) [cytosol] -> H+ [cytosol] + ADP [cytosol] + Phosphate [cytosol] + 1-Octadeca-Trienoylglycerophosphocholine, Sn1-Lpc (18:3, Delta 6, 9, 12) [d]
   Genes: ABCB4 or ABCA1 or ATP8B1 or ATP8B2 or ATP10A

2158. Transport of 1-Octadeca-Trienoylglycerophosphocholine, Sn1-Lpc (18:3, Delta 6, 9, 12), Vescicular (_PCHOLN1836_HSt1e), EC 3.1.4.12
   1-Octadeca-Trienoylglycerophosphocholine, Sn1-Lpc (18:3, Delta 6, 9, 12) [d] -> 1-Octadeca-Trienoylglycerophosphocholine, Sn1-Lpc (18:3, Delta 6, 9, 12) [cytosol]
   Evidence: PMID 21749716
   Note: taken from RBC model

2159. Transport of 1-NoNADecanoylglycerophosphocholine, Sn1-Lpc (19:0) (_PCHOLN19_HSABCt)
   H2O [cytosol] + ATP [cytosol] + 1-Nonadecanoylglycerophosphocholine, Sn1-Lpc (19:0) [cytosol] -> H+ [cytosol] + ADP [cytosol] + Phosphate [cytosol] + 1-Nonadecanoylglycerophosphocholine, Sn1-Lpc (19:0) [d]
   Genes: ABCB4 or ABCA1 or ATP8B1 or ATP8B2 or ATP10A

2160. Transport of 1-NoNADecanoylglycerophosphocholine, Sn1-Lpc (19:0), Vescicular (_PCHOLN19_HSt1e), EC 2.4.99.8
   1-Nonadecanoylglycerophosphocholine, Sn1-Lpc (19:0) [d] -> 1-Nonadecanoylglycerophosphocholine, Sn1-Lpc (19:0) [cytosol]
   Evidence: PMID 21749716
   Note: taken from RBC model

2161. Transport of 1-Eicosenoylglycerophosphocholine (Delta 11) , Sn1-Lpc (20:1) (_PCHOLN201_HSABCt)
   H2O [cytosol] + ATP [cytosol] + 1-Eicosenoylglycerophosphocholine (Delta 11) ,Sn1-Lpc (20:1) [cytosol] -> H+ [cytosol] + ADP [cytosol] + Phosphate [cytosol] + 1-Eicosenoylglycerophosphocholine (Delta 11) ,Sn1-Lpc (20:1) [d]
   Genes: ABCB4 or ABCA1 or ATP8B1 or ATP8B2 or ATP10A

2162. Transport of 1-Eicosenoylglycerophosphocholine (Delta 11) , Sn1-Lpc (20:1), Vescicular (_PCHOLN201_HSt1e)
   1-Eicosenoylglycerophosphocholine (Delta 11) ,Sn1-Lpc (20:1) [d] -> 1-Eicosenoylglycerophosphocholine (Delta 11) ,Sn1-Lpc (20:1) [cytosol]
   Evidence: PMID 21749716
   Note: taken from RBC model

2163. Transport of 1-Dihomo-Linolenoylglycerophosphocholine (20:3, Delta 8, 11, 14), Lysopc A C20:3 (_PCHOLN203_HSABCt)
   H2O [cytosol] + ATP [cytosol] + 1-Dihomo-Linolenoylglycerophosphocholine (20:3, Delta 8, 11, 14), Lysopc A C20:3 [cytosol] -> H+ [cytosol] + ADP [cytosol] + Phosphate [cytosol] + 1-Dihomo-Linolenoylglycerophosphocholine (20:3, Delta 8, 11, 14), Lysopc A C20:3 [d]
   Genes: ABCB4 or ABCA1 or ATP8B1 or ATP8B2 or ATP10A

2164. Transport of 1-Dihomo-Linolenoylglycerophosphocholine (20:3, Delta 8, 11, 14), Lysopc A C20:3, Vescicular (_PCHOLN203_HSt1e)
   1-Dihomo-Linolenoylglycerophosphocholine (20:3, Delta 8, 11, 14), Lysopc A C20:3 [d] -> 1-Dihomo-Linolenoylglycerophosphocholine (20:3, Delta 8, 11, 14), Lysopc A C20:3 [cytosol]
   Evidence: PMID 21749716
   Note: taken from RBC model

2165. Transport of 1-Eicosatetraenoylglycerophosphocholine (Delta 8, 11, 14, 17), Sn1-Lpc (20:4) (_PCHOLN204_HSABCt)
   H2O [cytosol] + ATP [cytosol] + 1-Eicosatetraenoylglycerophosphocholine (Delta 8, 11, 14, 17), Sn1-Lpc (20:4) [cytosol] -> H+ [cytosol] + ADP [cytosol] + Phosphate [cytosol] + 1-Eicosatetraenoylglycerophosphocholine (Delta 8, 11, 14, 17), Sn1-Lpc (20:4) [d]
   Genes: ABCB4 or ABCA1 or ATP8B1 or ATP8B2 or ATP10A

2166. Transport of 1-Eicosatetraenoylglycerophosphocholine (Delta 8, 11, 14, 17), Sn1-Lpc (20:4), Vescicular (_PCHOLN204_HSt1e)
   1-Eicosatetraenoylglycerophosphocholine (Delta 8, 11, 14, 17), Sn1-Lpc (20:4) [d] -> 1-Eicosatetraenoylglycerophosphocholine (Delta 8, 11, 14, 17), Sn1-Lpc (20:4) [cytosol]
   Evidence: PMID 21749716
   Note: taken from RBC model

2167. Transport of 1-Eicosapentenoylglycerophosphocholine (Delta 5, 8, 11, 14, 17), Sn1-Lpc (20:5) (_PCHOLN205_HSABCt)
   H2O [cytosol] + ATP [cytosol] + 1-Eicosapentenoylglycerophosphocholine (Delta 5, 8, 11, 14, 17), Sn1-Lpc (20:5) [cytosol] -> H+ [cytosol] + ADP [cytosol] + Phosphate [cytosol] + 1-Eicosapentenoylglycerophosphocholine (Delta 5, 8, 11, 14, 17), Sn1-Lpc (20:5) [d]
   Genes: ABCB4 or ABCA1 or ATP8B1 or ATP8B2 or ATP10A
   Evidence: PMID 11967025, 12679720, 21865262

2168. Transport of 1-Eicosapentenoylglycerophosphocholine (Delta 5, 8, 11, 14, 17), Sn1-Lpc (20:5), Vescicular (_PCHOLN205_HSt1e)
   1-Eicosapentenoylglycerophosphocholine (Delta 5, 8, 11, 14, 17), Sn1-Lpc (20:5) [d] -> 1-Eicosapentenoylglycerophosphocholine (Delta 5, 8, 11, 14, 17), Sn1-Lpc (20:5) [cytosol]
   Evidence: PMID 21749716
   Note: taken from RBC model

2169. Transport of 1-Docosatetraenoylglycerophosphocholine (Delta 7, 10, 13, 16), Sn1-Lpc (22:4) (_PCHOLN224_HSABCt)
   H2O [cytosol] + ATP [cytosol] + 1-Docosatetraenoylglycerophosphocholine (Delta 7, 10, 13, 16), Sn1-Lpc (22:4) [cytosol] -> H+ [cytosol] + ADP [cytosol] + Phosphate [cytosol] + 1-Docosatetraenoylglycerophosphocholine (Delta 7, 10, 13, 16), Sn1-Lpc (22:4) [d]
   Genes: ABCB4 or ABCA1 or ATP8B1 or ATP8B2 or ATP10A
   Note: Homovanillic acid is a dopamine metabolite occurring in human biofluids. A high proportion of patients with neuroblastoma excrete increased amounts of it in their urine. Homovanillic acid is a major catecholamine metabolite. It is used as a reagent to detect oxidative enzymes.

2170. Transport of 1-Docosatetraenoylglycerophosphocholine (Delta 7, 10, 13, 16), Sn1-Lpc (22:4), Vescicular (_PCHOLN224_HSt1e)
   1-Docosatetraenoylglycerophosphocholine (Delta 7, 10, 13, 16), Sn1-Lpc (22:4) [d] -> 1-Docosatetraenoylglycerophosphocholine (Delta 7, 10, 13, 16), Sn1-Lpc (22:4) [cytosol]
   Evidence: PMID 21749716
   Note: taken from RBC model

2171. Transport of 1-Docosapentenoylglycerophosphocholine (Delta 7, 10, 13, 16, 19), Sn1-Lpc (22:5)-W3 (_PCHOLN225_HSABCt)
   H2O [cytosol] + ATP [cytosol] + 1-Docosapentenoylglycerophosphocholine (Delta 7, 10, 13, 16, 19), Sn1-Lpc (22:5)-W3 [cytosol] -> H+ [cytosol] + ADP [cytosol] + Phosphate [cytosol] + 1-Docosapentenoylglycerophosphocholine (Delta 7, 10, 13, 16, 19), Sn1-Lpc (22:5)-W3 [d]
   Genes: ABCB4 or ABCA1 or ATP8B1 or ATP8B2 or ATP10A
   Note: Glycolic acid (or hydroxyacetic acid) is the smallest alpha-hydroxy acid (AHA). In its pure form, glycolic acid is a colorless crystalline solid. Due to its excellent capability to penetrate skin, glycolic acid finds applications in skin care products, most often as a chemical peel. Glycolic acid is also used for tattoo removal.

2172. Transport of 1-Docosapentenoylglycerophosphocholine (Delta 7, 10, 13, 16, 19), Sn1-Lpc (22:5)-W3, Vescicular (_PCHOLN225_HSt1e)
   1-Docosapentenoylglycerophosphocholine (Delta 7, 10, 13, 16, 19), Sn1-Lpc (22:5)-W3 [d] -> 1-Docosapentenoylglycerophosphocholine (Delta 7, 10, 13, 16, 19), Sn1-Lpc (22:5)-W3 [cytosol]
   Evidence: PMID 21749716
   Note: taken from RBC model

2173. Transport of 1-Docosapentenoylglycerophosphocholine (Delta 4, 7, 10, 13, 16), Sn1-Lpc (22:5)-W6 (_PCHOLN2254_HSABCt)
   H2O [cytosol] + ATP [cytosol] + 1-Docosapentenoylglycerophosphocholine (Delta 4, 7, 10, 13, 16), Sn1-Lpc (22:5)-W6 [cytosol] -> H+ [cytosol] + ADP [cytosol] + Phosphate [cytosol] + 1-Docosapentenoylglycerophosphocholine (Delta 4, 7, 10, 13, 16), Sn1-Lpc (22:5)-W6 [d]
   Genes: ABCB4 or ABCA1 or ATP8B1 or ATP8B2 or ATP10A
   Evidence: PMID 23683503
   Note: Phenylethylamine produces tyramine via alterantive dopamine biosysnthesis pathway

2174. Transport of 1-Docosapentenoylglycerophosphocholine (Delta 4, 7, 10, 13, 16), Sn1-Lpc (22:5)-W6, Vescicular (_PCHOLN2254_HSt1e)
   1-Docosapentenoylglycerophosphocholine (Delta 4, 7, 10, 13, 16), Sn1-Lpc (22:5)-W6 [d] -> 1-Docosapentenoylglycerophosphocholine (Delta 4, 7, 10, 13, 16), Sn1-Lpc (22:5)-W6 [cytosol]
   Evidence: PMID 21749716
   Note: taken from RBC model

2175. Transport of 1-Lignocericylglycerophosphocholine (24:0), Lysopc A C24 (_PCHOLN264_HSABCt)
   H2O [cytosol] + ATP [cytosol] + 1-Lignocericylglycerophosphocholine (24:0), Lysopc A C24 [cytosol] -> H+ [cytosol] + ADP [cytosol] + Phosphate [cytosol] + 1-Lignocericylglycerophosphocholine (24:0), Lysopc A C24 [d]
   Genes: ABCB4 or ABCA1 or ATP8B1 or ATP8B2 or ATP10A
   Evidence: PMID 23683503
   Note: Tyramine produces dopamine via alterantive dopamine biosynthesis pathway, via CYP2D catalysis

2176. Transport of 1-Lignocericylglycerophosphocholine (24:0), Lysopc A C24, Vescicular (_PCHOLN264_HSt1e)
   1-Lignocericylglycerophosphocholine (24:0), Lysopc A C24 [d] -> 1-Lignocericylglycerophosphocholine (24:0), Lysopc A C24 [cytosol]
   Evidence: PMID 21749716
   Note: taken from RBC model

2177. Transport of 1-Oleoylglycerophosphocholine (Delta 9) (_PCHOLOLE_HSABCt)
   H2O [cytosol] + ATP [cytosol] + 1-Oleoylglycerophosphocholine (Delta 9) [cytosol] -> H+ [cytosol] + ADP [cytosol] + Phosphate [cytosol] + 1-Oleoylglycerophosphocholine (Delta 9) [d]
   Genes: ABCB4 or ABCA1 or ATP8B1 or ATP8B2 or ATP10A
   Note: Added during debugging the metabolomic data sets, to enable their uptake by kidney and flux consistency in blood circulation.

2178. Transport of 1-Oleoylglycerophosphocholine (Delta 9), Vescicular (_PCHOLOLE_HSt1e)
   1-Oleoylglycerophosphocholine (Delta 9) [d] -> 1-Oleoylglycerophosphocholine (Delta 9) [cytosol]
   Evidence: PMID 21749716
   Note: taken from RBC model

2179. Transport of 1-Palmitoleoylglycerophosphocholine (Delta 9) (_PCHOLPALME-HSABCt)
   H2O [cytosol] + ATP [cytosol] + 1-Palmitoleoylglycerophosphocholine (Delta 9) [cytosol] -> H+ [cytosol] + ADP [cytosol] + Phosphate [cytosol] + 1-Palmitoleoylglycerophosphocholine (Delta 9) [d]
   Genes: ABCB4 or ABCA1 or ATP8B1 or ATP8B2 or ATP10A
   Note: Added during debugging the metabolomic data sets, to enable their uptake by kidney and flux consistency in blood circulation.

2180. Transport of 1-Palmitoleoylglycerophosphocholine (Delta 9), Vescicular (_PCHOLPALME-HSt1e)
   1-Palmitoleoylglycerophosphocholine (Delta 9) [d] -> 1-Palmitoleoylglycerophosphocholine (Delta 9) [cytosol]
   Evidence: PMID 21749716
   Note: taken from RBC model

2181. Transport of 1-Stearoylglycerophosphocholine (_PCHOLSTE_HSABCt)
   H2O [cytosol] + ATP [cytosol] + 1-Stearoylglycerophosphocholine [cytosol] -> H+ [cytosol] + ADP [cytosol] + Phosphate [cytosol] + 1-Stearoylglycerophosphocholine [d]
   Genes: ABCB4 or ABCA1 or ATP8B1 or ATP8B2 or ATP10A
   Note: Added during debugging the metabolomic data sets, to enable their uptake by kidney and flux consistency in blood circulation.

2182. Transport of 1-Stearoylglycerophosphocholine, Vescicular (_PCHOLSTE_HSt1e)
   1-Stearoylglycerophosphocholine [d] -> 1-Stearoylglycerophosphocholine [cytosol]
   Evidence: PMID 21749716
   Note: taken from RBC model

2183. Transport of 1-Didecanoylglycerophosphoethanolamine (C12:0 Pe) (_PE12_HSABCt)
   H2O [cytosol] + ATP [cytosol] + 1-Didecanoylglycerophosphoethanolamine (C12:0 Pe) [cytosol] -> H+ [cytosol] + ADP [cytosol] + Phosphate [cytosol] + 1-Didecanoylglycerophosphoethanolamine (C12:0 Pe) [d]
   Genes: ATP11A or ATP11C
   Note: Added during debugging the metabolomic data sets, to enable their uptake by kidney and flux consistency in blood circulation.

2184. Transport of 1-Didecanoylglycerophosphoethanolamine (C12:0 Pe), Vescicular (_PE12_HSt1e)
   1-Didecanoylglycerophosphoethanolamine (C12:0 Pe) [d] -> 1-Didecanoylglycerophosphoethanolamine (C12:0 Pe) [cytosol]
   Evidence: PMID 21749716
   Note: taken from RBC model

2185. Transport of 1-Tridecanoylglycerophosphoethanolamine (C13:0 Pe) (_Pe13_HSABCt)
   H2O [cytosol] + ATP [cytosol] + 1-Tridecanoylglycerophosphoethanolamine (C13:0 Pe) [cytosol] -> H+ [cytosol] + ADP [cytosol] + Phosphate [cytosol] + 1-Tridecanoylglycerophosphoethanolamine (C13:0 Pe) [d]
   Genes: ATP11A or ATP11C
   Note: Added during debugging the metabolomic data sets, to enable their uptake by kidney and flux consistency in blood circulation.

2186. Transport of 1-Tridecanoylglycerophosphoethanolamine (C13:0 Pe), Vescicular (_Pe13_HSt1e)
   1-Tridecanoylglycerophosphoethanolamine (C13:0 Pe) [d] -> 1-Tridecanoylglycerophosphoethanolamine (C13:0 Pe) [cytosol]
   Evidence: PMID 21749716
   Note: taken from RBC model

2187. Transport of 1-Myristoylglycerophosphoethanolamine (C14:0 Pe) (_PE14_HSABCt)
   H2O [cytosol] + ATP [cytosol] + 1-Myristoylglycerophosphoethanolamine (C14:0 Pe) [cytosol] -> H+ [cytosol] + ADP [cytosol] + Phosphate [cytosol] + 1-Myristoylglycerophosphoethanolamine (C14:0 Pe) [d]
   Genes: ATP11A or ATP11C
   Note: Added during debugging the metabolomic data sets, to enable their uptake by kidney and flux consistency in blood circulation.

2188. Transport of 1-Myristoylglycerophosphoethanolamine (C14:0 Pe), Vescicular (_PE14_HSt1e)
   1-Myristoylglycerophosphoethanolamine (C14:0 Pe) [d] -> 1-Myristoylglycerophosphoethanolamine (C14:0 Pe) [cytosol]
   Evidence: PMID 21749716
   Note: taken from RBC model

2189. Transport of 1-Pentadecanoylglycerophosphoethanolamine (C15:0 Pe) (_PE15_HSABCt)
   H2O [cytosol] + ATP [cytosol] + 1-Pentadecanoylglycerophosphoethanolamine (C15:0 Pe) [cytosol] -> H+ [cytosol] + ADP [cytosol] + Phosphate [cytosol] + 1-Pentadecanoylglycerophosphoethanolamine (C15:0 Pe) [d]
   Genes: ATP11A or ATP11C
   Note: Added during debugging the metabolomic data sets, to enable their uptake by kidney and flux consistency in blood circulation.

2190. Transport of 1-Pentadecanoylglycerophosphoethanolamine (C15:0 Pe), Vescicular (_PE15_HSt1e)
   1-Pentadecanoylglycerophosphoethanolamine (C15:0 Pe) [d] -> 1-Pentadecanoylglycerophosphoethanolamine (C15:0 Pe) [cytosol]
   Evidence: PMID 21749716
   Note: taken from RBC model

2191. Transport of 1-Hexadecenoylglycerophosphoethanolamine (C16:1 Pe, Delta 9) (_PE161_HSABCt)
   H2O [cytosol] + ATP [cytosol] + 1-Hexadecenoylglycerophosphoethanolamine (C16:1 Pe, Delta 9) [cytosol] -> H+ [cytosol] + ADP [cytosol] + Phosphate [cytosol] + 1-Hexadecenoylglycerophosphoethanolamine (C16:1 Pe, Delta 9) [d]
   Genes: ATP11A or ATP11C
   Note: Added during debugging the metabolomic data sets, to enable their uptake by kidney and flux consistency in blood circulation.

2192. Transport of 1-Hexadecenoylglycerophosphoethanolamine (C16:1 Pe, Delta 9), Vescicular (_PE161_HSt1e)
   1-Hexadecenoylglycerophosphoethanolamine (C16:1 Pe, Delta 9) [d] -> 1-Hexadecenoylglycerophosphoethanolamine (C16:1 Pe, Delta 9) [cytosol]
   Evidence: PMID 21749716
   Note: taken from RBC model

2193. Transport of 1-Heptadecanoylglycerophosphoethanolamine (C17:0 Pe) (_PE17_HSABCt)
   H2O [cytosol] + ATP [cytosol] + 1-Heptadecanoylglycerophosphoethanolamine (C17:0 Pe) [cytosol] -> H+ [cytosol] + ADP [cytosol] + Phosphate [cytosol] + 1-Heptadecanoylglycerophosphoethanolamine (C17:0 Pe) [d]
   Genes: ATP11A or ATP11C
   Note: Added during debugging the metabolomic data sets, to enable their uptake by kidney and flux consistency in blood circulation.

2194. Transport of 1-Heptadecanoylglycerophosphoethanolamine (C17:0 Pe), Vescicular (_PE17_HSt1e)
   1-Heptadecanoylglycerophosphoethanolamine (C17:0 Pe) [d] -> 1-Heptadecanoylglycerophosphoethanolamine (C17:0 Pe) [cytosol]
   Evidence: PMID 21749716
   Note: taken from RBC model

2195. 1-Eicosatrienoylglycerophosphoethanolamine (Delta 11, 14, 17), Lpe (20:3) (_PE203_HSABCt)
   H2O [cytosol] + ATP [cytosol] + 1-Eicosatrienoylglycerophosphoethanolamine (Delta 11, 14, 17), Lpe (20:3) [cytosol] -> H+ [cytosol] + ADP [cytosol] + Phosphate [cytosol] + 1-Eicosatrienoylglycerophosphoethanolamine (Delta 11, 14, 17), Lpe (20:3) [d]
   Genes: ATP11A or ATP11C
   Note: Added during debugging the metabolomic data sets, to enable their uptake by kidney only, and not other organs.

2196. 1-Eicosatrienoylglycerophosphoethanolamine (Delta 11, 14, 17), Lpe (20:3), Vescicular (_PE203_HSt1e)
   1-Eicosatrienoylglycerophosphoethanolamine (Delta 11, 14, 17), Lpe (20:3) [d] -> 1-Eicosatrienoylglycerophosphoethanolamine (Delta 11, 14, 17), Lpe (20:3) [cytosol]
   Evidence: PMID 21749716
   Note: taken from RBC model

2197. Transport of 1-Docosahexenoylglyceroethanolamine (Delta 4, 7, 10, 13, 16, 19), Lpe (22:6) (_PE226_HSABCt)
   H2O [cytosol] + ATP [cytosol] + 1-Docosahexenoylglyceroethanolamine (Delta 4, 7, 10, 13, 16, 19), Lpe (22:6) [cytosol] -> H+ [cytosol] + ADP [cytosol] + Phosphate [cytosol] + 1-Docosahexenoylglyceroethanolamine (Delta 4, 7, 10, 13, 16, 19), Lpe (22:6) [d]
   Genes: ATP11A or ATP11C
   Note: Added during debugging the metabolomic data sets, to enable their uptake by kidney only, and not other organs.

2198. Transport of 1-Docosahexenoylglyceroethanolamine (Delta 4, 7, 10, 13, 16, 19), Lpe (22:6), Vescicular (_PE226_HSt1e)
   1-Docosahexenoylglyceroethanolamine (Delta 4, 7, 10, 13, 16, 19), Lpe (22:6) [d] -> 1-Docosahexenoylglyceroethanolamine (Delta 4, 7, 10, 13, 16, 19), Lpe (22:6) [cytosol]
   Evidence: PMID 21749716
   Note: taken from RBC model

2199. Transport of 2-Linoleoylglycerophosphoethanolamine (_PE2LINL_HSABCt)
   H2O [cytosol] + ATP [cytosol] + 2-Linoleoylglycerophosphoethanolamine [cytosol] -> H+ [cytosol] + ADP [cytosol] + Phosphate [cytosol] + 2-Linoleoylglycerophosphoethanolamine [d]
   Genes: ATP11A or ATP11C
   Note: Added during debugging the metabolomic data sets, to enable their uptake by kidney only, and not other organs.

2200. Transport of 2-Linoleoylglycerophosphoethanolamine, Vescicular (_PE2LINL_HSt1e)
   2-Linoleoylglycerophosphoethanolamine [d] -> 2-Linoleoylglycerophosphoethanolamine [cytosol]
   Evidence: PMID 21749716
   Note: taken from RBC model

2201. Transport of 1-Arachidonoyl-Sn-Glycero-3-Phosphoethanolamine (_PEAR_HSABCt)
   H2O [cytosol] + ATP [cytosol] + 1-Arachidonoyl-Sn-Glycero-3-Phosphoethanolamine [cytosol] -> H+ [cytosol] + ADP [cytosol] + Phosphate [cytosol] + 1-Arachidonoyl-Sn-Glycero-3-Phosphoethanolamine [d]
   Genes: ATP11A or ATP11C
   Note: Added during debugging the metabolomic data sets, to enable their uptake by kidney only, and not other organs.

2202. Transport of 1-Arachidonoyl-Sn-Glycero-3-Phosphoethanolamine, Vescicular (_PEAR_HSt1e)
   1-Arachidonoyl-Sn-Glycero-3-Phosphoethanolamine [d] -> 1-Arachidonoyl-Sn-Glycero-3-Phosphoethanolamine [cytosol]
   Evidence: PMID 21749716
   Note: taken from RBC model

2203. Transport of 1-Dihomo-Linolenoylglycerophosphoethanolamine (20:3, Delta 8, 11, 14) (_PEDH203_HSABCt)
   H2O [cytosol] + ATP [cytosol] + 1-Dihomo-Linolenoylglycerophosphoethanolamine (20:3, Delta 8, 11, 14) [cytosol] -> H+ [cytosol] + ADP [cytosol] + Phosphate [cytosol] + 1-Dihomo-Linolenoylglycerophosphoethanolamine (20:3, Delta 8, 11, 14) [d]
   Genes: ATP11A or ATP11C
   Note: Added during debugging the metabolomic data sets, to enable their uptake by kidney only, and not other organs.

2204. Transport of 1-Dihomo-Linolenoylglycerophosphoethanolamine (20:3, Delta 8, 11, 14), Vescicular (_PEDH203_HSt1e)
   1-Dihomo-Linolenoylglycerophosphoethanolamine (20:3, Delta 8, 11, 14) [d] -> 1-Dihomo-Linolenoylglycerophosphoethanolamine (20:3, Delta 8, 11, 14) [cytosol]
   Evidence: PMID 21749716
   Note: taken from RBC model

2205. Transport of 1-Linoleoylglycerophosphoethanolamine (Delta 9, 12) (_PELINL_HSABCt)
   H2O [cytosol] + ATP [cytosol] + 1-Linoleoylglycerophosphoethanolamine (Delta 9,12) [cytosol] -> H+ [cytosol] + ADP [cytosol] + Phosphate [cytosol] + 1-Linoleoylglycerophosphoethanolamine (Delta 9,12) [d]
   Genes: ATP11A or ATP11C
   Note: Added during debugging the metabolomic data sets, to enable their uptake by kidney only, and not other organs.

2206. Transport of 1-Linoleoylglycerophosphoethanolamine (Delta 9, 12), Vescicular (_PELINL_HSt1e)
   1-Linoleoylglycerophosphoethanolamine (Delta 9,12) [d] -> 1-Linoleoylglycerophosphoethanolamine (Delta 9,12) [cytosol]
   Evidence: PMID 21749716
   Note: taken from RBC model

2207. Transport of 1-Palmitoylglycerophosphoethanolamine (_PELPALM_HSABCt)
   H2O [cytosol] + ATP [cytosol] + 1-Palmitoylglycerophosphoethanolamine [cytosol] -> H+ [cytosol] + ADP [cytosol] + Phosphate [cytosol] + 1-Palmitoylglycerophosphoethanolamine [d]
   Genes: ATP11A or ATP11C
   Note: Added for resolving deadend in Recon.

2208. Transport of 1-Palmitoylglycerophosphoethanolamine, Vescicular (_PELPALM_HSt1e)
   1-Palmitoylglycerophosphoethanolamine [d] -> 1-Palmitoylglycerophosphoethanolamine [cytosol]
   Evidence: PMID 25901891
   Note: Systematic prediction of health-relevant human-microbial co-metabolism through a computational framework

2209. Transport of 1-Oleoylglycerophosphoethanolamine (Delta 9) (_PEOLE_HSABCt)
   H2O [cytosol] + ATP [cytosol] + 1-Oleoylglycerophosphoethanolamine (Delta 9) [cytosol] -> H+ [cytosol] + ADP [cytosol] + Phosphate [cytosol] + 1-Oleoylglycerophosphoethanolamine (Delta 9) [d]
   Genes: ATP11A or ATP11C
   Note: No evidence found for such reaction, added for resolving deadend

2210. Transport of 1-Oleoylglycerophosphoethanolamine (Delta 9), Vescicular (_PEOLE_HSt1e)
   1-Oleoylglycerophosphoethanolamine (Delta 9) [d] -> 1-Oleoylglycerophosphoethanolamine (Delta 9) [cytosol]

2211. Transport of 1-Palmitoylglycerophosphocholine (_PEPALM_HSASBCt)
   H2O [cytosol] + ATP [cytosol] + 1-Palmitoylglycerophosphocholine [cytosol] -> H+ [cytosol] + ADP [cytosol] + Phosphate [cytosol] + 1-Palmitoylglycerophosphocholine [d]
   Genes: ABCB4 or ABCA1 or ATP8B1 or ATP8B2 or ATP10A
   Note: No evidence found for such reaction, added for resolving deadend

2212. Transport of 1-Palmitoylglycerophosphocholine, Vescicular (_PEPALM_HSt1e)
   1-Palmitoylglycerophosphocholine [d] -> 1-Palmitoylglycerophosphocholine [cytosol]
   Evidence: PMID 21749716
   Note: taken from RBC model

2213. Transport of 1-Stearoylglycerophosphoethanolamine (_PESTE_HSABCt)
   H2O [cytosol] + ATP [cytosol] + 1-Stearoylglycerophosphoethanolamine [cytosol] -> H+ [cytosol] + ADP [cytosol] + Phosphate [cytosol] + 1-Stearoylglycerophosphoethanolamine [d]
   Genes: ATP11A or ATP11C
   Note: No evidence found for such reaction, added for resolving deadend

2214. Transport of 1-Stearoylglycerophosphoethanolamine, Vescicular (_PESTE_HSt1e)
   1-Stearoylglycerophosphoethanolamine [d] -> 1-Stearoylglycerophosphoethanolamine [cytosol]
   Evidence: PMID 25901891
   Note: Systematic prediction of health-relevant human-microbial co-metabolism through a computational framework

2215. Facilitated Diffusion via Aquaporin into Extracellular Space (_MMAt2e)
   Methylamine [cytosol] <-> Methylamine [d]
   Genes: AQP8

2216. Transport via Proton Antiport (Ammonium Transporter Rh Type C Or Type B) into Extracellular Space (_MMAte)
   H+ [cytosol] + Methylamine [d] <-> H+ [d] + Methylamine [cytosol]
   Genes: RHBG or RHCG